AGORA2 Staphylococcus aureus subsp aureus str JKD6009: Urea cycle
Organism: Staphylococcus aureus subsp aureus str JKD6009
6 reactions and 7 genes.

1. N-acetylglutamate synthase (ACGS), EC 2.3.1.1
   Acetyl-CoA + L-glutamate => N-acetyl-L-glutamate(2-) + CoA + H+  (cytosol)
   Genes: 546343.3.742_19_1.peg or 546343.3.742_19_1.peg
   MetaNetX MNXR30582

2. Acetylornithine deacetylase, reversible (ACODAr), EC 3.5.1.14, 3.5.1.16
   N(2)-acetyl-L-ornithine + H2O <=> Acetate + Ornithine  (cytosol)
   Genes: 546343.3.429.peg or 546343.3.744.peg
   MetaNetX MNXR30607

3. ornithine carbamoyltransferase (OCBT), EC 2.1.3.3
   Carbamoyl phosphate + Ornithine <=> L-citrulline + H+ + phosphate  (cytosol)
   Genes: 546343.3.1825_21.peg or 546343.3.672_21.peg
   MetaNetX MNXR51003

4. N-acetyl-g-glutamyl-phosphate reductase (AGPR), EC 1.2.1.38
   2-acetamido-5-oxopentanoate + NADP+ + phosphate <=> N-acetyl-L-gamma-glutamyl phosphate(3-) + H+ + NADPH  (cytosol)
   Genes: 546343.3.741.peg
   MetaNetX MNXR571

5. Arginase (ARGN), EC 3.5.3.1
   L-arginine + H2O => Ornithine + Urea  (cytosol)
   Genes: SA009_RS05330
   Rhea 20572; KEGG R00551; MetaNetX MNXR95945

6. Spermidine Synthase (SPMS), EC 2.5.1.16
   S-Adenosylmethioninamine + Putrescine => 5-Methylthioadenosine + H+ + Spermidine  (cytosol)
   KEGG R01920; MetaNetX MNXR95860